AGORA2 Capnocytophaga sp CM59: Pyruvate metabolism
Organism: Capnocytophaga sp CM59
12 reactions and 11 genes.

- Acetyl-CoA + Carboxybiotin-carboxyl-carrier protein → Holocarboxylase (biotin covalent bound to Lys residue of apoC) + Malonyl-CoA in the cytosol. Acetyl-CoA:carbon-dioxide ligase (ADP-forming) (EC 6.4.1.2), encoded by HMPREF1154_RS08140 and HMPREF1154_RS07835. MetaNetX MNXR48676.
- CO2 + NADH + Succinyl-CoA → 2-Oxoglutarate + CoA + NAD+ in the cytosol. 2-Oxogluterate synthase (EC 1.2.4.2, 1.8.1.4, 2.3.1.61), encoded by HMPREF1154_RS07375 or HMPREF1154_RS02035 or HMPREF1154_RS04405. MetaNetX MNXR595.
- 2 Ferricytochrome c + D-lactate → 2 Ferrocytochrome C + 2 H+ + Pyruvate in the cytosol. D-Lactate dehydrogenase irreversible (EC 1.1.2.4, 1.1.2.5), encoded by HMPREF1154_RS03330. MetaNetX MNXR68632.
- D-lactate + NAD+ ⇌ H+ + NADH + Pyruvate in the cytosol. D-Lactate Dehydrogenase (EC 1.1.1.28), encoded by HMPREF1154_RS03330. Rhea 16372; KEGG R00704; MetaNetX MNXR101037.
- H2O + Pyruvate + Ubiquinone-8 → Acetate + CO2 + Ubiquinol-8 in the cytosol. pyruvate oxidase (EC 1.2.2.2), encoded by HMPREF1154_RS12690. MetaNetX MNXR55841.
- Acetate + ATP ⇌ Acetyl phosphate + ADP in the cytosol. acetate kinase (EC 2.7.2.1), encoded by HMPREF1154_RS06465. MetaNetX MNXR390.
- Acetyl-CoA + phosphate ⇌ Acetyl phosphate + CoA in the cytosol. phosphotransacetylase (EC 2.3.1.8), encoded by HMPREF1154_RS10655. MetaNetX MNXR4502.
- D-lactate + Ubiquinone-8 → Pyruvate + Ubiquinol-8 in the cytosol. D-lactate dehydrogenase (EC 1.1.2.4), encoded by HMPREF1154_RS03330. MetaNetX MNXR69308.
- 2 Ferricytochrome c + L-lactate → 2 Ferrocytochrome C + 2 H+ + Pyruvate in the cytosol. L-Lactate dehydrogenase, irreversible, encoded by HMPREF1154_RS06775.
- L-lactate + Ubiquinone-8 → Pyruvate + Ubiquinol-8 in the cytosol. L-Lactate dehydrogenase (ubiquinone) (EC 1.1.2.3), encoded by HMPREF1154_RS06775. MetaNetX MNXR55668.
- L-lactate + Menaquinone 8 → Menaquinol 8 + Pyruvate in the cytosol. L-Lactate dehydrogenase (menaquinone) (EC 1.1.2.3), encoded by HMPREF1154_RS06775. MetaNetX MNXR69304.
- L-malate + NADP+ → CO2 + NADPH + Pyruvate in the cytosol. Malic Enzyme (NADP) (EC 1.1.1.40), encoded by HMPREF1154_RS03475. Rhea 18256; KEGG R00216; MetaNetX MNXR101443.